796942.0 (lanl/friendlyNets), a genome-scale metabolic model of Stomatobaculum longum: subsystems with one or two reactions
The model file names no subsystems; reactions are grouped by the subsystem or pathway that their identifiers have in BiGG, VMH, KEGG or MetaCyc, so a group may be only a fragment of its pathway.

Benzoate degradation
- NADP + (S)-3-Hydroxybutyryl-CoA <-> NADPH + Acetoacetyl-CoA + H+ in the cytosol. (S)-3-Hydroxybutanoyl-CoA:NADP+ oxidoreductase (EC 1.1.1.157), encoded by EHO17314.1 or EHO15892.1.

Lysine degradation
- L-Lysine + H+ -> Cadaverine + CO2 in the cytosol. L-lysine carboxy-lyase (cadaverine-forming) (EC 4.1.1.18), encoded by EHO16444.1.
- 2-Oxo-6-aminocaproate -> delta1-Piperideine-2-carboxylate + H2O + H+ in the cytosol. 6-Amino-2-oxohexanoate cyclation, no gene assigned.

S-adenosyl-L-methionine cycle I
- S-Ribosylhomocysteine -> Homocysteine + 4-5-dihydroxy-2-3-pentanedione in the cytosol. S-ribosylhomocysteine lyase (EC 4.4.1.21), encoded by EHO16449.1.

(aminomethyl)phosphonate degradation
- H2O + PPi -> 2 Phosphate + H+ in the cytosol. diphosphate phosphohydrolase (EC 3.6.1.1), encoded by EHO17333.1.

Taurine and hypotaurine metabolism
- ATP + Acetate <-> Acetylphosphate + ADP in the cytosol. ATP:acetate phosphotransferase (EC 2.7.2.1, 2.7.2.15), encoded by EHO18613.1.
- Phosphate + Acetyl-CoA <-> CoA + Acetylphosphate in the cytosol. acetyl-CoA:phosphate acetyltransferase (EC 2.3.1.8), encoded by EHO18614.1.

Fatty Acid Degradation
- NAD + (S)-3-Hydroxybutyryl-CoA <-> NADH + H+ + Acetoacetyl-CoA in the cytosol. (S)-3-Hydroxybutanoyl-CoA:NAD+ oxidoreductase (EC 1.1.1.211, 1.1.1.35), encoded by EHO15892.1.
- 2 Acetyl-CoA <-> CoA + Acetoacetyl-CoA in the cytosol. Acetyl-CoA:acetyl-CoA C-acetyltransferase (EC 2.3.1.9), encoded by EHO17316.1 or EHO17316.1.

L-lysine biosynthesis I
- L-Aspartate4-semialdehyde + Pyruvate -> Dihydrodipicolinate + 2 H2O + H+ in the cytosol. L-Aspartate-4-semialdehyde hydro-lyase (adding pyruvate and cyclizing) (EC 4.2.1.52), encoded by EHO15942.1.

citrate lyase activation
- Dephospho-CoA + ATP -> 2'-(5''-triphosphoribosyl)-3'-dephospho-CoA + Adenine in the cytosol. ATP:3'-dephospho-CoA 5-triphosphoribosyltransferase (EC 2.4.2.52, 2.7.8.25), encoded by EHO17291.1.

Carbon fixation in photosynthetic organisms
- Sedoheptulose 1,7-bisphosphate <-> D-Erythrose4-phosphate + Glycerone-phosphate in the cytosol. Sedoheptulose 1,7-bisphosphate D-glyceraldehyde-3-phosphate-lyase (EC 4.1.2.-, 4.1.2.13), encoded by EHO17399.1.
- D-fructose-6-phosphate + Glyceraldehyde3-phosphate <-> D-Xylulose5-phosphate + D-Erythrose4-phosphate in the cytosol. D-Fructose 6-phosphate:D-glyceraldehyde-3-phosphate glycolaldehyde transferase (EC 2.2.1.1), encoded by EHO18712.1 or EHO18711.1.

superoxide radicals degradation
- H2O2 + O2 -> 2 O2- + 2 H+ in the cytosol. Superoxide:superoxide oxidoreductase (EC 1.15.1.1), encoded by EHO16480.1.

rubber biosynthesis
- Farnesyldiphosphate + Isopentenyldiphosphate -> trans,trans,cis-Geranylgeranyl diphosphate + PPi + H+ in the cytosol. Farnesyl diphosphate:Isopentenyl diphosphate farnesyl cistransferase (EC 2.5.1.-), encoded by EHO18704.1.

Butanoate metabolism
- Butanal + NADH + H+ <-> n-Butanol + NAD in the cytosol. rxn02527 (EC 1.1.1.-), encoded by EHO18169.1.

glycerol degradation V
- Glycerone + Phosphoenolpyruvate <-> Pyruvate + Glycerone-phosphate in the cytosol. Phosphoenolpyruvate:glycerone phosphotransferase (EC 2.7.1.121), encoded by EHO16109.1 or EHO15764.1.

Glutathione metabolism
- H2O + Cys-Gly <-> Glycine + L-Cysteine in the cytosol. L-cysteinylglycine dipeptidase (EC 3.4.11.1, 3.4.11.2, 3.4.11.23), encoded by EHO17191.1 or EHO15973.1.
- 2 GSH + H2O2 -> Oxidized glutathione + 2 H2O in the cytosol. Glutathione:hydrogen-peroxide oxidoreductase (EC 1.11.1.9), encoded by EHO15927.1.

ATP biosynthesis
- ADP [cytosol] + Phosphate [cytosol] + 4 H+ [extracellular space] <-> H2O [cytosol] + ATP [cytosol] + 3 H+ [cytosol]. F(1)-ATPase (EC 3.6.3.14, 7.1.2.2), encoded by (EHO17954.1 and EHO17957.1 and EHO17949.1 and EHO17956.1 and EHO17958.1 and EHO17955.1) or EHO17953.1 or EHO17951.1 or EHO17952.1.
- ADP [cytosol] + Phosphate [cytosol] + 4 H+ [extracellular space] -> H2O [cytosol] + ATP [cytosol] + 3 H+ [cytosol]. coupling factors (F0, F1 and CF1) (EC 3.6.3.14, 7.1.2.2), no gene assigned.

ophiobolin F biosynthesis
- Geranylgeranyl diphosphate + Isopentenyldiphosphate -> pendp + PPi + H+ in the cytosol. geranylgeranyl-diphosphate:isopentenyl-diphosphate transtransferase (EC 2.5.1.81), encoded by EHO17997.1.

phenylmercury acetate degradation
- Hg + NADP <-> NADPH + H+ + Hg2+ in the cytosol. Hg:NADP+ oxidoreductase (EC 1.16.1.1), encoded by EHO16758.1.

aerobic respiration I (cytochrome c)
- Succinate + Ubiquinone-8 <-> Fumarate + Ubiquinol-8 in the cytosol. fumarate reductase complex (i.e. FRD, involved in anaerobic respiration, repressed in aerobic respiration) (EC 1.3.5.1, 1.3.99.1), encoded by EHO18241.1 or EHO18242.1.

Glycerolipid metabolism
- NAD + Glycerol <-> NADH + H+ + D-Glyceraldehyde in the cytosol. Glycerol:NAD+ oxidoreductase (EC 1.1.1.-, 1.1.1.1, 1.1.1.21), encoded by EHO17981.1.
- H2O + NAD + D-Glyceraldehyde -> NADH + 2 H+ + Glycerate in the cytosol. D-Glyceraldehyde:NAD+ oxidoreductase (EC 1.2.1.3), encoded by EHO18219.1.

beta-Alanine metabolism
- beta-Alanine + NADH + 2 H+ <-> 3-Aminopropanal + H2O + NAD in the cytosol. 3-aminopropanal:NAD+ oxidoreductase (EC 1.2.1.-, 1.2.1.19, 1.2.1.3), encoded by EHO18219.1.

9-decynoate biosynthesis
- Decanoate + ATP + ACP -> PPi + AMP + H+ + Decanoyl-ACP in the cytosol. acyl-[acyl-carrier-protein] synthetase  (n-C10:0) (EC 6.2.1.20), encoded by EHO15871.1.

muropeptide degradation
- L-alanine-D-glutamate <-> L-alanine-L-glutamate in the cytosol. L-alanyl-gamma-glutamate epimerase (EC 5.1.1.-, 5.1.1.20), encoded by EHO16327.1.

sedoheptulose bisphosphate bypass
- ATP + Sedoheptulose7-phosphate -> ADP + H+ + Sedoheptulose 1,7-bisphosphate in the cytosol. ATP:Sedoheptulose 7-phosphate 1-phosphotransferase (EC 2.7.1.11), encoded by EHO15725.1 or EHO15907.1 or EHO15766.1.

Folate biosynthesis
- Dihydropteroate + ATP + L-Glutamate -> ADP + Phosphate + H+ + Dihydrofolate in the cytosol. 7,8-dihydropteroate:L-glutamate ligase (ADP-forming) (EC 6.3.2.12, 6.3.2.17), encoded by EHO17007.1 and EHO17007.1.
- ATP + L-Glutamate + Tetrahydrofolate -> THF-L-glutamate + ADP + Phosphate + H+ in the cytosol. Tetrahydrofolate:L-glutamate gamma-ligase (ADP-forming) (EC 6.3.2.17), encoded by EHO17007.1.

thiamine diphosphate biosynthesis I (E. coli)
- (2R,5Z)-4-methyl-5-[2-(phosphonatooxy)ethylidene]-2,5-dihydro-1,3-thiazole-2-carboxylate + 2 H+ + 4-Amino-2-methyl-5-diphosphomethylpyrimidine -> CO2 + PPi + Thiamine phosphate in the cytosol. thiamin phosphate synthase (EC 2.5.1.3), encoded by EHO18228.1.

base-degraded thiamine salvage
- (4-amino-2-methylpyrimidin-5-yl)methanaminium + H2O + H+ <-> NH3 + Toxopyrimidine in the cytosol. 4-amino-5-aminomethyl-2-methylpyrimidine aminohydrolase (EC 3.5.99.2), encoded by EHO18603.1.

reductive acetyl coenzyme A pathway I (homoacetogenic bacteria)
- CO + 2 Oxidized-ferredoxins + H2O <-> 2 Reduced-ferredoxins + CO2 + 3 H+ in the cytosol. rxn40505_c0 (EC 1.2.7.4), encoded by EHO16090.1.

methylerythritol phosphate pathway I
- Oxidized-flavodoxins + H2O + 1-Hydroxy-2-methyl-2-butenyl 4-diphosphate <-> Reduced-flavodoxins + 2 H+ + 2-C-methyl-D-erythritol2-4-cyclodiphosphate in the cytosol. rxn43581_c0 (EC 1.17.7.3), encoded by EHO18708.1.

glycogen degradation I
- Phosphate + Maltotetraose -> Glucose-1-phosphate + Amylotriose in the cytosol. maltodextrin phosphorylase (EC 2.4.1.1), encoded by EHO17666.1 or EHO15655.1.

Tryptophan metabolism
- 2-Amino-3-carboxymuconate semialdehyde -> Quinolinate + H2O in the cytosol. rxn02989, no gene assigned.

L-lysine degradation VII
- H2O2 + 2-Oxo-6-aminocaproate -> 5-Aminopentanoate + H2O + CO2 in the cytosol. RXN-8243, no gene assigned.

poly(ribitol phosphate) wall teichoic acid biosynthesis I (B. subtilis)
- UDP-N-acetyl-D-mannosamine + Undecaprenyl diphospho N-acetyl-glucosamine -> N-Acetyl-beta-D-mannosaminyl-1,4-N-acetyl-D- glucosaminyldiphosphoundecaprenol + UDP in the cytosol. UDP-N-acetyl-D-mannosamine:N-acetyl-beta-D-glucosaminyldiphosphoundecaprenol beta-1,4-N-acetylmannosaminyltransferase (EC 2.4.1.187), no gene assigned.

enterobacterial common antigen biosynthesis
- UDP-N-acetylglucosamine + Undecaprenylphosphate -> UMP + Undecaprenyl diphospho N-acetyl-glucosamine in the cytosol. UDP-N-acetyl-D-glucosamine:undecaprenyl-phosphate N-acetyl-D-glucosamine phosphotransferase (EC 2.7.8.33), no gene assigned.

trehalose biosynthesis I
- UDP + Trehalose 6-phosphate -> UDP-glucose + D-glucose-6-phosphate in the cytosol. UDPglucose:D-glucose-6-phosphate 1-alpha-D-glucosyltransferase (EC 2.4.1.15), no gene assigned.

pyridoxal 5'-phosphate biosynthesis II
- L-Glutamine + ribose-5-phosphate + Glyceraldehyde3-phosphate -> 3 H2O + Phosphate + Pyridoxal phosphate + L-Glutamate + H+ in the cytosol. pyridoxal 5'-phosphate synthase (glutamine hydrolyzing) (EC 4.3.3.6), no gene assigned.

L-histidine degradation V
- Pyruvate + L-Histidine -> L-Alanine in the cytosol. rxn45106_c0 (EC 2.6.1.58), no gene assigned.

L-methionine biosynthesis I
- Dehydroalanine -> 2-iminiopropanoate in the cytosol. rxn41492_c0, no gene assigned.
- H2O + 2-iminiopropanoate -> NH3 + Pyruvate in the cytosol. rxn44493_c0, no gene assigned.

L-cysteine degradation II
- L-Cysteine -> H+ + H2S + Dehydroalanine in the cytosol. rxn47875_c0, no gene assigned.